Triacylglycerol Degradation TG(20:0/18:0/18:3(9Z,12Z,15Z)) (SMP0013491, PW014355)

Organism: Arabidopsis thaliana
Category: Metabolite Pathway / Metabolic

Description
In higher plants, the primary seed storage reserve is triacylglycerol rather than carbohydrates. Thus, triacylglycerol degradation is an important pathway from which plants obtain energy for growth. First, triacylglycerol lipase, an enzyme localized to the oil body (storage vacuole) membrane, catalyzes the conversion of a triglyceride into a 1,2-diglyceride. Second, the predicted enzyme diglyceride lipase (coloured orange in the image) is theorized to catalyze the conversion of a 1,2-diglyceride iinto a 2-acylglycerol. Third, a 2-acylglycerol is spontaneously converted into a 1-monoglyceride. Fourth, acylhydrolase catalyzes the conversion of a 1-monoglyceride into glycerol. Fifth, glycerol kinase catalyzes the conversion of glycerol into glycerol 3-phosphate. Sixth, glycerol-3-phosphate dehydrogenase (coloured dark green in the image), localized to the mitochondrial inner membrane, catalyzes the conversion of glycerol 3-phosphate into glycerone phosphate.

Steps
1. Water + TG(20:0/18:0/18:3(9Z,12Z,15Z)) => DG(20:0/18:0/0:0) + Alpha-Linolenic acid + Hydrogen Ion; enzyme: triacylglycerol lipase (SDP1); EC 3.1.1.3
2. DG(20:0/18:0/0:0) + Water => Arachidic acid + Hydrogen Ion + MG(0:0/18:0/0:0); enzyme: diglyceride lipase (?); EC 3.1.1.34/3.1.1.79
3. MG(0:0/18:0/0:0) => MG(18:0/0:0/0:0); spontaneous
4. Water + MG(18:0/0:0/0:0) => Glycerol + Stearic acid + Hydrogen Ion; enzyme: acylhydrolase (DSEL); EC 3.1.1.23
5. Glycerol + Adenosine triphosphate <=> Adenosine diphosphate + Hydrogen Ion + Glycerol 3-phosphate; enzyme: glycerol kinase (NHO1); EC 2.7.1.30
6. Transport: Glycerol 3-phosphate [Cytosol] => Glycerol 3-phosphate [Mitochondrial Inner Membrane]; transporter: glycerol 3-phosphate transporter (?)
7. Glycerol 3-phosphate + an electron-transfer quinone => Glycerone phosphate + electron-transfer quinol; enzyme: glycerol-3-phosphate dehydrogenase (SDP6); EC 1.1.5.3

Linked pathways
diacylglycerol and triacylglycerol biosynthesis via TG(20:0/18:0/18:3(9Z,12Z,15Z))

Proteins
glycerol kinase (NHO1, Q9M8L4); acylhydrolase (DSEL, O49523); glycerol 3-phosphate transporter (?, Z0Z000); glycerol-3-phosphate dehydrogenase (SDP6, Q9SS48); diglyceride lipase (?, Z0Z000); triacylglycerol lipase (SDP1, Q9LZA6)

Metabolites
Adenosine diphosphate; Adenosine triphosphate; Alpha-Linolenic acid; Arachidic acid; DG(20:0/18:0/0:0); Glycerol; Glycerol 3-phosphate; Glycerone phosphate; Hydrogen Ion; MG(0:0/18:0/0:0); MG(18:0/0:0/0:0); Stearic acid; TG(20:0/18:0/18:3(9Z,12Z,15Z)); Water; an electron-transfer quinone; electron-transfer quinol

References
PMID 22303259, PMID 21477884, PMID 14756771, PMID 12586344, PMID 11130712, PMID 27862469, PMID 11130713